Generated by homology with MetaCyc database (JunGeng/Microbiota-D3): poly(ribitol phosphate) wall teichoic acid biosynthesis I (B. subtilis)
Organism: Parabacteroides merdae ATCC 43184
3 reactions and 4 genes.

- di-trans,octa-cis-undecaprenyl phosphate + UDP-N-acetyl-alpha-D-glucosamine => N-acetyl-alpha-D-glucosaminyldiphospho-ditrans,octacis-undecaprenol + UMP in the system. undecaprenyl-phosphate N-acetylglucosaminyl 1-phosphate transferase;UDP-N-acetylglucosaminemdashundecaprenyl-phosphate N-acetylglucosaminephosphotransferase (EC 2.7.8.33), encoded by DY317_RS01590 or DY317_RS04425.
- D-ribitol 5-phosphate + CTP + H+ => CDP-ribitol + diphosphate in the system. ribitol-5-phosphate cytidylyltransferase;D-ribitol-5-phosphate cytidylyltransferase (EC 2.7.7.40), encoded by DY317_RS08015.
- UDP-N-acetyl-alpha-D-glucosamine <=> UDP-N-acetyl-alpha-D-mannosamine in the system. UDP-N-acetylglucosamine 2-epimerase;UDP-N-acetyl glucosamine 2-epimerase (EC 5.1.3.14), encoded by wecB or wecB or wecB or wecB or wecB or wecB.

Genes: DY317_RS01590, DY317_RS04425, DY317_RS08015, wecB